Galactose Degradation/Leloir Pathway (SMP0427348)

Organism: Edwardsiella tarda FL6-60
Category: Metabolite Pathway / Metabolic
Propagated by homology from SMP0000903

Summary:
The degradation of galactose, also known as Leloir pathway, requires 3 main enzymes once Beta-D-galactose has been converted to galactose through an Aldose-1-epimerase. These are: galactokinase , galactose-1-phosphate uridylyltransferase and UDP-glucose 4-epimerase. Beta-D-galactose can be uptaken from the environment through a galactose proton symporter. It can also be produced by lactose degradation involving a lactose permease to uptake lactose from the environment and a beta-galactosidase to turn lactose into Beta-D-galactose. Galactose is degraded through the following process: Beta-D-galactose is introduced into the cytoplasm through a galactose proton symporter, or it can be synthesized from an alpha lactose that is introduced into the cytoplasm through a lactose permease. Alpha lactose interacts with water through a beta-galactosidase resulting in a beta-D-glucose and beta-D-galactose. Beta-D-galactose is isomerized into D-galactose. D-Galactose undergoes phosphorylation through a galactokinase, hence producing galactose 1 phosphate. On the other side of the pathway, a gluose-1-phosphate (product of the interaction of alpha-D-glucose 6-phosphate with a phosphoglucomutase resulting in a alpha-D-glucose-1-phosphate, an isomer of Glucose 1-phosphate, or an isomer of Beta-D-glucose 1-phosphate) interacts with UTP and a hydrogen ion in order to produce a uridine diphosphate glucose. This is followed by the interaction of galactose-1-phosphate with an established amount of uridine diphosphate glucose through a galactose-1-phosphate uridylyltransferase, which in turn output a glucose-1-phosphate and a uridine diphosphate galactose. The glucose -1-phosphate is transformed into a uridine diphosphate glucose through UTP--glucose-1-phosphate uridylyltransferase. The product, uridine diphosphate glucose, can undergo a reversible reaction in which it can be turned into uridine diphosphategalactose through an UDP-glucose 4-epimerase, and so the cycle can keep going as long as more lactose or galactose is imported into the cell.